Path2Models BMID000000140321: C5-Branched dibasic acid metabolism
Organism: Marinithermus hydrothermalis (strain DSM 14884 / JCM 11576 / T1)
5 reactions and 10 genes.
The model assigns no subsystems; reactions are grouped by the KEGG pathway of their KEGG reaction, so a group may be only a fragment of its pathway. Arrows are two-way because the pipeline did not curate directions.

- H2O + citraconate(2-) ⇌ D-erythro-3-methylmalate(2-) in the intracellular. R03898 (EC 4.2.1.35), encoded by Marky_0953 or Marky_0954.
- NADH(2-) + CO(2) + 2-oxobutanoate ⇌ D-erythro-3-methylmalate(2-) + NAD(+) in the intracellular. (2R,3S)-3-methylmalate:NAD+ oxidoreductase (EC 1.1.1.85, 1.1.1.n5), encoded by Marky_0952.
- H2O + citraconate(2-) ⇌ D-citramalate(2-) in the intracellular. (R)-2-Methylmalate hydro-lyase (EC 4.2.1.35), encoded by Marky_0953 or Marky_0954.
- H(+) + 2 pyruvate ⇌ CO(2) + 2-acetyllactate in the intracellular. pyruvate:pyruvate acetaldehydetransferase (decarboxylating) (EC 2.2.1.6, 4.1.3.18), encoded by Marky_0956 or Marky_0957 or MetaCyc_GHEE_985_MONOMER or MetaCyc_GHEE_976_MONOMER or MetaCyc_GHEE_984_MONOMER.
- CoA + itaconate(2-) + ATP ⇌ itaconyl-CoA(5-) + ADP + phosphate in the intracellular. Itaconate:CoA ligase (ADP-forming) (EC 6.2.1.5), encoded by Marky_1374 or Marky_1375.